One subsystem of SK_MEL_28_Zielinski_2017_core (PhysiCelldFBA/dfba_sbml_models), a genome-scale metabolic model of Homo sapiens: 4 reactions and 2 genes.
The model file names no subsystems; reactions are grouped by the subsystem or pathway that their identifiers have in BiGG, VMH, KEGG or MetaCyc, so a group may be only a fragment of its pathway.

1. palmitoyl-CoA desaturase (n-C16:0CoA -> n-C16:1CoA)
   H+ + NADH + O2 + Palmitoyl-CoA (n-C16:0CoA) → 2 H2O + Hexadecenoyl-CoA (n-C16:1CoA) + NAD+  (cytosol)
   Genes: SCD

2. fatty-acyl-CoA synthase (n-C18:0CoA), EC 2.3.1.86
   3 H+ + Malonyl-CoA + 2 NADPH + Palmitoyl-CoA (n-C16:0CoA) → CO2 + CoA + H2O + 2 NADP+ + Stearoyl-CoA (n-C18:0CoA)  (cytosol)
   Genes: FASN

3. stearoyl-CoA desaturase (n-C18:0CoA -> n-C18:1CoA)
   H+ + NADH + O2 + Stearoyl-CoA (n-C18:0CoA) → 2 H2O + NAD+ + Octadecenoyl-CoA (n-C18:1CoA)  (cytosol)
   Genes: SCD

4. b-ketoacyl synthetase (palmitate, n-C16:0), EC 2.3.1.41, 2.3.1.85
   Acetyl-CoA + 20 H+ + 7 Malonyl-CoA + 14 NADPH → 7 CO2 + 8 CoA + 6 H2O + Hexadecanoate (n-C16:0) + 14 NADP+  (cytosol)
   Genes: FASN

Subsystem: Fatty acid elongation